Rectum.out.p_ctg.gfa.seq.fa.len.linear.fa.bin.1282 (ParkinsonLab/ChickenGIT_modeling): phosphatidylethanolamine biosynthesis I
Organism: an organism or community that the file does not name
17 reactions and 1 gene.
The model file names no subsystems; reactions are grouped by the subsystem or pathway that their identifiers have in BiGG, VMH, KEGG or MetaCyc, so a group may be only a fragment of its pathway.

1. Phsophatidyl-L-serine carboxy-lyase (rxn06090_c0), EC 4.1.1.65
   H+ + ps_BS => CO2 + Phosphatidylethanolamine  (cytosol)
   Genes: Rectum_out_p_ctg_gfa_seq_fa_len_linear_f_284649_285449
   KEGG R02055; MetaNetX MNXR107292

2. Phosphatidylserine decarboxylase (n-C12:0) (rxn09197_c0), EC 4.1.1.65
   2 H+ + phosphatidylserine didodecanoyl => CO2 + phosphatidylethanolamine didodecanoyl  (cytosol)
   Genes: Rectum_out_p_ctg_gfa_seq_fa_len_linear_f_284649_285449

3. Phosphatidylserine decarboxylase (n-C14:0) (rxn09198_c0), EC 4.1.1.65
   2 H+ + phosphatidylserine ditetradecanoyl => CO2 + phosphatidylethanolamine ditetradecanoyl  (cytosol)
   Genes: Rectum_out_p_ctg_gfa_seq_fa_len_linear_f_284649_285449

4. Phosphatidylserine decarboxylase (n-C14:1) (rxn09199_c0), EC 4.1.1.65
   2 H+ + phosphatidylserine ditetradec-7-enoyl => CO2 + phosphatidylethanolamine ditetradec-7-enoyl  (cytosol)
   Genes: Rectum_out_p_ctg_gfa_seq_fa_len_linear_f_284649_285449

5. Phosphatidylserine decarboxylase (n-C16:0) (rxn09200_c0), EC 4.1.1.65
   2 H+ + phosphatidylserine dihexadecanoyl => CO2 + phosphatidylethanolamine dihexadecanoyl  (cytosol)
   Genes: Rectum_out_p_ctg_gfa_seq_fa_len_linear_f_284649_285449

6. Phosphatidylserine decarboxylase (n-C16:1) (rxn09201_c0), EC 4.1.1.65
   2 H+ + phosphatidylserine dihexadec-9-enoyl => CO2 + phosphatidylethanolamine dihexadec-9enoyl  (cytosol)
   Genes: Rectum_out_p_ctg_gfa_seq_fa_len_linear_f_284649_285449

7. Phosphatidylserine decarboxylase (n-C18:0) (rxn09202_c0), EC 4.1.1.65
   2 H+ + phosphatidylserine dioctadecanoyl => CO2 + phosphatidylethanolamine dioctadecanoyl  (cytosol)
   Genes: Rectum_out_p_ctg_gfa_seq_fa_len_linear_f_284649_285449

8. Phosphatidylserine decarboxylase (n-C18:1) (rxn09203_c0), EC 4.1.1.65
   2 H+ + phosphatidylserine dioctadec-11-enoyl => CO2 + phosphatidylethanolamine dioctadec-11-enoyl  (cytosol)
   Genes: Rectum_out_p_ctg_gfa_seq_fa_len_linear_f_284649_285449

9. Phosphatidylserine decarboxylase (Ecoli) (rxn10110_c0), EC 4.1.1.65
   H+ + phosphatidylserine (Ecoli) => CO2 + Phosphatidylethanolamine (Ecoli)  (cytosol)
   Genes: Rectum_out_p_ctg_gfa_seq_fa_len_linear_f_284649_285449

10. isoheptadecanoyl-phosphatidylserine decarboxylase (rxn10232_c0), EC 4.1.1.65
   2 H+ + Diisoheptadecanoylphosphatidylserine <=> CO2 + Diisoheptadecanoylphosphatidylethanolamine  (cytosol)
   Genes: Rectum_out_p_ctg_gfa_seq_fa_len_linear_f_284649_285449

11. anteisoheptadecanoyl-phosphatidylserine decarboxylase (rxn10233_c0), EC 4.1.1.65
   2 H+ + Dianteisoheptadecanoylphosphatidylserine <=> CO2 + Dianteisoheptadecanoylphosphatidylethanolamine  (cytosol)
   Genes: Rectum_out_p_ctg_gfa_seq_fa_len_linear_f_284649_285449

12. isotetradecanoyl-phosphatidylserine decarboxylase (rxn10234_c0), EC 4.1.1.65
   2 H+ + Diisotetradecanoylphosphatidylserine <=> CO2 + Diisotetradecanoylphosphatidylethanolamine  (cytosol)
   Genes: Rectum_out_p_ctg_gfa_seq_fa_len_linear_f_284649_285449

13. isopentadecanoyl-phosphatidylserine decarboxylase (rxn10235_c0), EC 4.1.1.65
   2 H+ + Diisopentadecanoylphosphatidylserine <=> CO2 + Diisopentadecanoylphosphatidylethanolamine  (cytosol)
   Genes: Rectum_out_p_ctg_gfa_seq_fa_len_linear_f_284649_285449

14. anteisopentadecanoyl-phosphatidylserine decarboxylase (rxn10236_c0), EC 4.1.1.65
   2 H+ + Dianteisopentadecanoylphosphatidylserine <=> CO2 + Dianteisopentadecanoylphosphatidylethanolamine  (cytosol)
   Genes: Rectum_out_p_ctg_gfa_seq_fa_len_linear_f_284649_285449

15. isohexadecanoyl-phosphatidylserine decarboxylase (rxn10237_c0), EC 4.1.1.65
   2 H+ + Diisohexadecanoylphosphatidylserine <=> CO2 + Diisohexadecanoylphosphatidylethanolamine  (cytosol)
   Genes: Rectum_out_p_ctg_gfa_seq_fa_len_linear_f_284649_285449

16. archaetidylserine decarboxylase (rxn10440_c0), EC 4.1.1.65
   H+ + 2,3-O-phytanyl-sn-glycero-1-phosphoserine => CO2 + 2,3-O-phytanyl-sn-glycero-1-phosphoethanolamine  (cytosol)
   Genes: Rectum_out_p_ctg_gfa_seq_fa_len_linear_f_284649_285449
   MetaNetX MNXR96051

17. hydroxyarchaetidylserine decarboxylase (rxn10553_c0), EC 4.1.1.65
   H+ + 2-O-(3’-hydroxy)phytanyl-3-O-phytanyl-sn-glycero-l-phosphoserine => CO2 + 2-O-(3’-hydroxy)phytanyl-3-O-phytanyl-sn-glycero-l-phosphoethanolamine  (cytosol)
   Genes: Rectum_out_p_ctg_gfa_seq_fa_len_linear_f_284649_285449